One subsystem of Path2Models BMID000000142833, a genome-scale metabolic model of Salmonella enterica subsp. enterica serovar Typhi str. Ty21a: 13 reactions and 13 genes.
The model assigns no subsystems; reactions are grouped by the KEGG pathway of their KEGG reaction, so a group may be only a fragment of its pathway. Arrows are two-way because the pipeline did not curate directions.

1. N-acetyl-D-galactosamine 6-phosphate amidohydrolase, EC 3.5.1.25
   H2O + N-acetyl-D-galactosamine 6-phosphate <-> acetate + D-galactosamine 6-phosphate  (intracellular)
   Genes: MetaCyc_GH9O_2856_MONOMER

2. alpha-D-Glucose 1-phosphate 1,6-phosphomutase, EC 5.4.2.10, 5.4.2.2, 5.4.2.5, 5.4.2.6, 5.4.2.8
   alpha-D-glucose 6-phosphate(2-) <-> alpha-D-glucose 1-phosphate(2-)  (intracellular)
   Genes: MetaCyc_GH9O_2836_MONOMER

3. UDP-glucose:alpha-D-galactose-1-phosphate uridylyltransferase, EC 2.7.7.12
   alpha-D-galactose 1-phosphate(2-) + UDP-D-glucose(2-) <-> alpha-D-glucose 1-phosphate(2-) + UDP-alpha-D-galactose  (intracellular)
   Genes: MetaCyc_GH9O_2743_MONOMER

4. UTP:alpha-D-glucose-1-phosphate uridylyltransferase, EC 2.7.7.9
   H(+) + diphosphate(3-) + UDP-D-glucose(2-) <-> H(+) + UTP (3-) + alpha-D-glucose 1-phosphate(2-)  (intracellular)
   Genes: MetaCyc_GH9O_930_MONOMER or MetaCyc_GH9O_1487_MONOMER

5. UTP:alpha-D-galactose-1-phosphate uridylyltransferase, EC 2.7.7.10
   H(+) + diphosphate(3-) + UDP-alpha-D-galactose <-> H(+) + UTP (3-) + alpha-D-galactose 1-phosphate(2-)  (intracellular)
   Genes: MetaCyc_GH9O_2743_MONOMER

6. UDP-glucose 4-epimerase, EC 5.1.3.2
   UDP-D-glucose(2-) <-> UDP-alpha-D-galactose  (intracellular)
   Genes: MetaCyc_GH9O_2742_MONOMER

7. UDP-D-galactopyranose furanomutase, EC 5.4.99.9
   UDP-alpha-D-galactose <-> UDP-alpha-D-galactofuranose  (intracellular)
   Genes: MetaCyc_GH9O_2810_MONOMER

8. D-tagatose 1,6-bisphosphate D-glyceraldehyde-3-phosphate-lyase (glycerone-phosphate-forming), EC 4.1.2.40
   D-tagatose 1,6-bisphosphate <-> D-glyceraldehyde 3-phosphate + glycerone phosphate  (intracellular)
   Genes: MetaCyc_GH9O_4053_MONOMER

9. 2-dehydro-3-deoxy-D-galactonate-6-phosphate D-glyceraldehyde-3-phosphate-lyase (pyruvate-forming), EC 4.1.2.21
   pyruvate + D-glyceraldehyde 3-phosphate <-> 6-phosphonato-2-dehydro-3-deoxy-D-galactate(3-)  (intracellular)
   Genes: MetaCyc_GH9O_4756_MONOMER

10. ATP:2-dehydro-3-deoxy-galactonokinase, EC 2.7.1.58
   H(+) + ADP + 6-phosphonato-2-dehydro-3-deoxy-D-galactate(3-) <-> 2-dehydro-3-deoxy-D-galactonate + ATP  (intracellular)
   Genes: MetaCyc_GH9O_4757_MONOMER

11. D-Galactonate hydro-lyase, EC 4.2.1.6
   D-galactonate <-> 2-dehydro-3-deoxy-D-galactonate + H2O  (intracellular)
   Genes: MetaCyc_GH9O_4755_MONOMER

12. ATP:D-tagatose-6-phosphate 1-phosphotransferase, EC 2.7.1.11, 2.7.1.144, 2.7.1.145, 2.7.1.56
   H(+) + D-tagatose 1,6-bisphosphate + ADP <-> ATP + D-tagatofuranose 6-phosphate(2-)  (intracellular)
   Genes: MetaCyc_GH9O_2011_MONOMER

13. Galactitol-1-phosphate:NAD oxidoreductase, EC 1.1.1.-, 1.1.1.251
   H(+) + NADH(2-) + D-tagatofuranose 6-phosphate(2-) <-> galactitol 1-phosphate + NAD(+)  (intracellular)
   Genes: MetaCyc_GH9O_4061_MONOMER

Genes: MetaCyc_GH9O_2856_MONOMER, MetaCyc_GH9O_2836_MONOMER, MetaCyc_GH9O_4061_MONOMER, MetaCyc_GH9O_4053_MONOMER, MetaCyc_GH9O_2743_MONOMER, MetaCyc_GH9O_2742_MONOMER, MetaCyc_GH9O_930_MONOMER, MetaCyc_GH9O_1487_MONOMER, MetaCyc_GH9O_2810_MONOMER, MetaCyc_GH9O_2011_MONOMER, MetaCyc_GH9O_4756_MONOMER, MetaCyc_GH9O_4755_MONOMER, MetaCyc_GH9O_4757_MONOMER

Subsystem: Galactose metabolism